bin_019 (David-Lee86/min-com-choc): Reactions with no subsystem (part 6 of 7)
Organism: an organism or community that the file does not name
1061 reactions and 1007 genes.

888. nucleoside-triphosphatase
   H2O + a nucleoside triphosphate → phosphate + a nucleoside diphosphate + H+  (cytosol)
   Genes: (bin_019_contig29_5273_6502_-) or (bin_019_contig29_19802_20335_+) or (bin_019_contig14_29472_29723_-) or (bin_019_contig29_19536_19787_+) or (bin_019_contig17_63679_65256_-) or (bin_019_contig16_75649_77034_+) or (bin_019_contig31_160935_161381_-) or (bin_019_contig18_791_2665_+) or (bin_019_contig20_50083_51174_+) or (bin_019_contig17_46260_46736_-) or (bin_019_contig20_204276_207140_+) or (bin_019_contig15_52502_53548_+) or (bin_019_contig9_22978_24726_-) or (bin_019_contig15_980561_981178_+) or (bin_019_contig22_21769_22728_+) or (bin_019_contig1_37076_37984_-) or (bin_019_contig28_83457_84014_+) or (bin_019_contig29_9420_10916_+) or (bin_019_contig26_38776_39789_+) or (bin_019_contig14_31709_32524_-) or (bin_019_contig1_33987_35720_+) or (bin_019_contig14_36413_37138_+) or (bin_019_contig1_32219_33316_+) or (bin_019_contig1_38068_39357_-) or (bin_019_contig6_2074_3105_+) or (bin_019_contig26_48937_50358_-) or (bin_019_contig15_357195_358007_+) or (bin_019_contig31_385305_386195_+) or (bin_019_contig17_53557_54684_+) or (bin_019_contig28_81979_83427_+) or (bin_019_contig1_91010_92326_-) or (bin_019_contig18_76274_76849_-) or (bin_019_contig25_193656_194945_-) or (bin_019_contig25_236825_238648_+) or (bin_019_contig27_66818_67534_-) or (bin_019_contig1_46075_46854_+) or (bin_019_contig12_32937_33221_+) or (bin_019_contig28_81443_81946_+) or (bin_019_contig1_78228_78557_-) or (bin_019_contig27_102206_102991_+) or (bin_019_contig21_159382_162015_+) or (bin_019_contig29_18094_18912_+) or (bin_019_contig1_76867_78171_-) or (bin_019_contig19_19932_21020_-) or (bin_019_contig22_1259_2659_+) or (bin_019_contig29_18962_19201_+) or (bin_019_contig26_50424_51767_-) or (bin_019_contig18_78909_79349_-) or (bin_019_contig20_331365_332381_-) or (bin_019_contig29_4998_5273_-) or (bin_019_contig5_10501_11832_+) or (bin_019_contig29_21944_22810_+) or (bin_019_contig21_81230_81577_+) or (bin_019_contig1_3_179_-) or (bin_019_contig26_159103_159621_+) or (bin_019_contig29_6510_6929_-) or (bin_019_contig1_33199_33990_+) or (bin_019_contig15_406924_407541_-) or (bin_019_contig12_31636_32937_+) or (bin_019_contig21_81846_82505_+) or (bin_019_contig15_250468_254367_-) or (bin_019_contig1_76352_76882_-) or (bin_019_contig17_41110_41382_-) or (bin_019_contig15_405911_406915_-) or (bin_019_contig17_32839_35340_-) or (bin_019_contig20_330794_331438_-) or (bin_019_contig10_5361_7280_+) or (bin_019_contig15_363039_364952_-) or (bin_019_contig14_55358_55564_-) or (bin_019_contig20_201505_202209_-) or (bin_019_contig14_54433_55239_-) or (bin_019_contig7_60922_62283_-) or (bin_019_contig20_330330_330728_-) or (bin_019_contig14_23674_24852_-) or (bin_019_contig14_1231_3183_-) or (bin_019_contig8_60150_61061_-) or (bin_019_contig8_61081_62007_-) or (bin_019_contig11_34510_35034_+) or (bin_019_contig8_58640_59557_-) or (bin_019_contig5_5819_7393_+) or (bin_019_contig16_144470_147376_-) or (bin_019_contig27_75461_76366_+) or (bin_019_contig17_42736_44619_-) or (bin_019_contig23_2_844_+) or (bin_019_contig26_122575_123558_+) or (bin_019_contig20_203698_204273_+) or (bin_019_contig25_222957_225119_+) or (bin_019_contig8_54992_58597_-) or (bin_019_contig24_11172_12455_-) or (bin_019_contig27_102991_106098_+) or (bin_019_contig27_72227_73669_+) or (bin_019_contig22_20957_21772_+) or (bin_019_contig19_101313_102800_-) or (bin_019_contig15_937879_939366_+) or (bin_019_contig15_979317_980429_+) or (bin_019_contig1_26282_30001_-) or (bin_019_contig31_40993_42093_+) or (bin_019_contig11_33548_34450_+) or (bin_019_contig25_6601_7092_-) or (bin_019_contig31_380973_382082_-) or (bin_019_contig12_39782_40609_+) or (bin_019_contig29_22934_23377_+) or (bin_019_contig18_10980_13529_-) or (bin_019_contig29_20350_21891_+) or (bin_019_contig25_7808_8119_-) or (bin_019_contig20_190874_191998_+) or (bin_019_contig15_404326_405078_+) or (bin_019_contig26_38384_38779_+) or (bin_019_contig16_78459_79580_-) or (bin_019_contig25_7179_7715_-) or (bin_019_contig5_5356_5628_+) or (bin_019_contig27_71871_72194_+) or (bin_019_contig26_158957_159121_+) or (bin_019_contig8_59503_60099_-) or (bin_019_contig8_53152_54999_-) or (bin_019_contig27_66189_66824_-) or (bin_019_contig18_79346_80587_-) or (bin_019_contig16_97465_97893_-) or (bin_019_contig12_5798_8206_+) or (bin_019_contig27_121811_123277_+) or (bin_019_contig25_190100_192127_+) or (bin_019_contig26_197038_198684_+) or (bin_019_contig17_40040_41113_-) or (bin_019_contig27_121428_121796_+) or (bin_019_contig16_79592_79972_-) or (bin_019_contig16_112234_114144_+)

889. Urea-1-carboxylate amidohydrolase
   urea-1-carboxylate + H2O + 3 H+ → 2 ammonium + 2 CO2  (cytosol)
   Genes: (bin_019_contig31_369636_370619_+) or (bin_019_contig1_148793_149722_-) or (bin_019_contig16_92995_94794_-)

890. 2,6-diamino-4-hydroxy-5(N-methyl)formamidopyrimidine-DNA glycosylase
   a ring-opened 7-methylguanine in DNA + H2O → 2,6-diamino-4-hydroxy-5-(N-methyl)formamidopyrimidine + a 5'-phospho-[DNA] + a [DNA]-nucleotide-3'-phosphate + 4-oxo-2-pentenal + 2 H+  (cytosol)
   Genes: bin_019_contig23_45301_46110_-

891. RXN-21266
   a purine base lesion in DNA + H2O → a [DNA]-nucleotide-3'-phosphate + a 5'-phospho-[DNA] + 4-oxo-2-pentenal + a modified nucleobase  (cytosol)
   Genes: bin_019_contig23_45301_46110_-

892. RXN-18435
   a 7,8-dihydro-8-oxoguanine in DNA + H2O → 7,8-dihydro-8-oxoguanine + a 5'-phospho-[DNA] + a [DNA]-nucleotide-3'-phosphate + 4-oxo-2-pentenal + 2 H+  (cytosol)
   Genes: bin_019_contig23_45301_46110_-

893. 8-oxoguanine aminohydrolase
   H+ + 7,8-dihydro-8-oxoguanine + H2O ⇌ urate + ammonium  (cytosol)
   Genes: (bin_019_contig26_130068_131216_-) or (bin_019_contig26_129835_130062_-)

894. Fe3+-ABC transport
   Fe3+ [extracellular] + ATP [cytosol] + H2O [cytosol] → Fe3+ [cytosol] + ADP [cytosol] + phosphate [cytosol] + H+ [cytosol]
   Genes: bin_019_contig15_52502_53548_+

895. RXN-15999
   3,6-anhydro-α-L-galactopyranose ⇌ 3,6-anhydro-L-galactofuranose  (cytosol)

896. dihydrouridine synthase
   a uridine in tRNA + NADPH + H+ → a 5,6-dihydrouridine in tRNA + NADP+  (cytosol)
   Genes: (bin_019_contig26_35587_36621_+) or (bin_019_contig14_85272_85913_+) or (bin_019_contig14_84949_85263_+) or (bin_019_contig1_90058_91005_-)

897. lipopolysaccharide glucosyltransferase I
   UDP-α-D-glucose + galactosyl-(glucosyl)2-(heptosyl)3-Kdo2-lipid A-bisphosphate (E. coli) → galactosyl-(glucosyl)3-(heptosyl)3-Kdo2-lipid A-bisphosphate (E. coli) + UDP + H+  (cytosol)
   Genes: bin_019_contig23_41570_42598_+

898. (R,S)-2-haloacid dehalogenase (configuration-inverting)
   an (S)-2-halocarboxylate + H2O → a (2R)-2-hydroxyfatty acid + a halide anion + H+  (cytosol)
   Genes: bin_019_contig16_68906_69607_+

899. 2,5-diamino-6-(5-phosphoribitylamino)pyrimidin-4(3H)-one deaminase
   H+ + 2,5-diamino-6-(5-phospho-D-ribitylamino)pyrimidin-4(3H)-one + H2O ⇌ 5-amino-6-(5-phospho-D-ribitylamino)uracil + ammonium  (cytosol)
   Genes: (bin_019_contig7_9262_9603_-) or (bin_019_contig7_9791_10363_-)

900. rxn05023
   1,4-dihydroxy-2-naphthoyl-CoA + H2O → H+ + 1,4-dihydroxy-2-naphthoate + CoA  (cytosol)
   Genes: bin_019_contig14_23185_23604_+

901. RXN-16395
   a long-chain fatty acyl-CoA + H2O → a long-chain fatty acid + CoA + H+  (cytosol)

902. RXN-19609
   2,2-dichloroacetate + H2O → glyoxylate + 2 chloride + 2 H+  (cytosol)
   Genes: (bin_019_contig21_124941_125186_+) or (bin_019_contig15_50497_51171_+) or (bin_019_contig25_21442_22065_+) or (bin_019_contig21_124543_124968_+) or (bin_019_contig16_4351_5244_-)

903. S-adenosyl-L-methionine:tRNA (cytidine34/5-carboxymethylaminomethyluridine34-2'-O)-methyltransferase
   S-adenosyl-L-methionine + a 5-carboxymethylaminomethyluridine34 in tRNALeu → a 5-carboxymethylaminomethyl-2'-O-methyluridine34 in tRNALeu + S-adenosyl-L-homocysteine + H+  (cytosol)
   Genes: bin_019_contig23_24470_24940_+

904. cis-Δ21-39-hydroxy-40-methyl-C59:1-[acp] reductase
   S-adenosyl-L-methionine + a cis-delta21-39-oxo-40-methyl-C59:1-[acp] → a cis-keto-C60-meroacyl-[acp] + S-adenosyl-L-homocysteine + H+  (cytosol)
   Genes: bin_019_contig13_21979_23127_-

905. RXN-19447
   2,3-dihydroxybenzoate + an aryl-carrier protein + ATP → a 2,3-dihydroxybenzoyl-[aryl-carrier protein] + AMP + diphosphate  (cytosol)
   Genes: (bin_019_contig14_20390_21523_+) or (bin_019_contig14_19933_20214_+)

906. MJ0883 (gene name)
   S-adenosyl-L-methionine + a guanine37 in tRNA → an N1-methylguanine37 in tRNA + S-adenosyl-L-homocysteine + H+  (cytosol)
   Genes: bin_019_contig7_59157_59921_-

907. RXN-14517
   S-adenosyl-L-methionine + guanine37 in tRNAPhe → an N1-methylguanine37 in tRNAPhe + S-adenosyl-L-homocysteine + H+  (cytosol)
   Genes: bin_019_contig7_59157_59921_-

908. RXN1G01-65
   S-adenosyl-L-methionine + a [phospholipid]-palmitoleate → a [phospholipid]-8-(2-hexylcyclopropyl)octanoate + S-adenosyl-L-homocysteine + H+  (cytosol)
   Genes: bin_019_contig13_21979_23127_-

909. RXN-7421
   S-adenosyl-L-methionine + a [phospholipid]-oleate → a [phospholipid]-9,10-methyleneoctadecanoate + S-adenosyl-L-homocysteine + H+  (cytosol)
   Genes: bin_019_contig13_21979_23127_-

910. cis-cyclopropane-Δ19-37-hydroxy-38-methyl-C57:1-[acp] synthase
   S-adenosyl-L-methionine + a cis-delta19-37-methoxy-38-methyl-C57:1-[acp] → a cis-methoxy-C59-meroacyl-[acp] + S-adenosyl-L-homocysteine + H+  (cytosol)
   Genes: bin_019_contig13_21979_23127_-

911. S-adenosyl-L-methionine:tRNA (cytidine34/5-carboxymethylaminomethyluridine34-2'-O)-methyltransferase
   S-adenosyl-L-methionine + a cytidine34 in tRNA → a 2'-O-methylcytidine34 in tRNA + S-adenosyl-L-homocysteine + H+  (cytosol)
   Genes: bin_019_contig23_24470_24940_+

912. RXN-19450
   2,3-dihydroxybenzoate + a holo-[DhbB aryl-carrier protein] + ATP → a 2,3-dihydroxybenzoyl-[DhbB aryl-carrier protein] + AMP + diphosphate  (cytosol)
   Genes: (bin_019_contig14_20390_21523_+) or (bin_019_contig14_19933_20214_+)

913. RXN-19449
   (2,3-dihydroxybenzoyl)adenylate + a holo-[DhbB aryl-carrier protein] → a 2,3-dihydroxybenzoyl-[DhbB aryl-carrier protein] + AMP + H+  (cytosol)

914. 6-O-trans-methoxy-mycolyl-trehalose-6-phosphatase
   6-O-trans-methoxy-mycolyl-trehalose 6-phosphate + H2O → trehalose-trans-methoxy-mono-mycolate + phosphate  (cytosol)
   Genes: (bin_019_contig15_434513_435130_-) or (bin_019_contig15_434199_434492_-)

915. ABC-11-RXN.cp
   ATP [cytosol] + a ferric hydroxamate complex [extracellular] + H2O [cytosol] → ADP [cytosol] + phosphate [cytosol] + a ferric hydroxamate complex [cytosol] + H+ [cytosol]
   Genes: (bin_019_contig25_143036_143821_+) or (bin_019_contig15_843342_844142_+) or (bin_019_contig15_76716_77525_-) or (bin_019_contig31_242417_243193_+) or (bin_019_contig1_111703_113202_+) or (bin_019_contig14_14734_15540_-)

916. Fe(III)dicitrate-ABC transport
   ATP [cytosol] + iron(III) dicitrate [extracellular] + H2O [cytosol] → ADP [cytosol] + phosphate [cytosol] + iron(III) dicitrate [cytosol] + H+ [cytosol]
   Genes: (bin_019_contig25_143036_143821_+) or (bin_019_contig15_843342_844142_+) or (bin_019_contig15_76716_77525_-) or (bin_019_contig31_242417_243193_+) or (bin_019_contig1_111703_113202_+) or (bin_019_contig14_14734_15540_-)

917. RXN-10425
   5-chloroprotocatechuate + dioxygen → 6-chloro-2-hydroxy-4-carboxymuconate-6-semialdehyde + H+  (cytosol)
   Genes: bin_019_contig15_495091_496353_+

918. RXN-10426
   6-chloro-2-hydroxy-4-carboxymuconate-6-semialdehyde → H+ + 2-pyrone-4,6-dicarboxylate + chloride  (cytosol)

919. L-lactate dehydrogenase
   3-(imidazol-5-yl)lactate + NAD+ ⇌ 3-(imidazol-5-yl)pyruvate + NADH + H+  (cytosol)
   Genes: bin_019_contig7_51315_52463_-

920. ABC-10-RXN.cp
   ATP [cytosol] + iron(III)-enterobactin complex [extracellular] + H2O [cytosol] → ADP [cytosol] + phosphate [cytosol] + iron(III)-enterobactin complex [cytosol] + H+ [cytosol]
   Genes: (bin_019_contig25_143036_143821_+) or (bin_019_contig15_843342_844142_+) or (bin_019_contig15_76716_77525_-) or (bin_019_contig31_242417_243193_+) or (bin_019_contig1_111703_113202_+) or (bin_019_contig14_14734_15540_-)

921. 3.4.11.2-RXN
   a peptide with an N-terminal L-alanine + H2O → L-alanine + a peptide  (cytosol)
   Genes: (bin_019_contig9_1046_2533_-) or (bin_019_contig9_3_1019_-)

922. D-aminoacyl-tRNA deacylase
   a glycyl-[tRNAAla] + H2O → glycine + a tRNAAla + H+  (cytosol)
   Genes: bin_019_contig22_27118_27555_-

923. D-aminoacyl-tRNA deacylase
   a D-aminoacyl-[tRNA] + H2O → a D-amino acid + an uncharged tRNA + H+  (cytosol)
   Genes: bin_019_contig22_27118_27555_-

924. D-aminoacyl-tRNA deacylase
   a D-tyrosyl-[tRNATyr] + H2O → D-tyrosine + a tRNATyr + H+  (cytosol)
   Genes: bin_019_contig22_27118_27555_-

925. D-aminoacyl-tRNA deacylase
   a D-tryptophanyl-[tRNATrp] + H2O → D-tryptophan + a tRNATrp + H+  (cytosol)
   Genes: bin_019_contig22_27118_27555_-

926. D-aminoacyl-tRNA deacylase
   a D-aspartyl-[tRNAasp] + H2O → D-aspartate + tRNAasp + H+  (cytosol)
   Genes: bin_019_contig22_27118_27555_-

927. glycerol-3-phosphatase
   glycerol 1-phosphate + H2O → glycerol + phosphate  (cytosol)
   Genes: bin_019_contig21_130191_130847_+

928. Sulfate-ABC transport
   ATP [cytosol] + sulfate [extracellular] + H2O [cytosol] → ADP [cytosol] + sulfate [cytosol] + phosphate [cytosol] + H+ [cytosol]
   Genes: (bin_019_contig16_78459_79580_-) or (bin_019_contig16_79592_79972_-) or (bin_019_contig19_19932_21020_-)

929. Thiosulfate-ABC transport
   ATP [cytosol] + thiosulfate [extracellular] + H2O [cytosol] → ADP [cytosol] + phosphate [cytosol] + thiosulfate [cytosol] + H+ [cytosol]
   Genes: (bin_019_contig16_78459_79580_-) or (bin_019_contig16_79592_79972_-) or (bin_019_contig19_19932_21020_-)

930. Orthophosphate-ABC transport
   ATP [cytosol] + phosphate [extracellular] + H2O [cytosol] → ADP [cytosol] + 2 phosphate [cytosol] + H+ [cytosol]
   Genes: bin_019_contig22_10692_11468_-

931. O3-Acetyl-L-serine acetate-lyase (adding hydrogen sulfide)
   O-acetyl-L-serine + hydrogen selenide → L-selenocysteine + acetate + H+  (cytosol)
   Genes: (bin_019_contig19_4462_5433_+) or (bin_019_contig19_18963_19847_-) or (bin_019_contig15_805636_806538_-)

932. RXN-22326
   arsenate [extracellular] + ATP [cytosol] + H2O [cytosol] → arsenate [cytosol] + ADP [cytosol] + phosphate [cytosol] + H+ [cytosol]
   Genes: bin_019_contig22_10692_11468_-

933. BC1960
   a peptidoglycan + H2O → a deacetylated peptidoglycan + acetate  (cytosol)
   Genes: (bin_019_contig28_33343_33807_+) or (bin_019_contig28_33825_34112_+) or (bin_019_contig28_34175_34438_+)

934. tRNA (uracil-2'-O-)-methyltransferase
   S-adenosyl-L-methionine + a guanosine18 in tRNA → a 2'-O-methylguanosine18 in tRNA + S-adenosyl-L-homocysteine + H+  (cytosol)
   Genes: (bin_019_contig27_117388_118128_+) or (bin_019_contig23_24470_24940_+) or (bin_019_contig22_19945_20655_+)

935. RXN0-1241
   S-adenosyl-L-methionine + a [ribosomal protein L3]-L-glutamine → a [ribosomal protein L3]-N5-methyl-L-glutamine + S-adenosyl-L-homocysteine + H+  (cytosol)
   Genes: bin_019_contig21_96252_97184_+

936. L-cysteine desulfhydrase
   L-homoserine → 2-oxobutanoate + ammonium  (cytosol)
   Genes: (bin_019_contig27_118861_120075_+) or (bin_019_contig19_4462_5433_+) or (bin_019_contig19_18963_19847_-) or (bin_019_contig5_2958_4118_-)

937. RXN-14049
   L-homoserine → H+ + (2Z)-2-aminobut-2-enoate + H2O  (cytosol)

938. 5-(Methylthio)-2,3-dioxopentyl-phosphate phosphohydrolase
   5-(methylsulfanyl)-2,3-dioxopentyl 1-phosphate + H2O → H+ + 1,2-dihydroxy-5-(methylsulfanyl)pent-1-en-3-one + phosphate  (cytosol)
   Genes: bin_019_contig28_45982_46665_+

939. 6-O-cis-keto-mycolyl-trehalose-6-phosphatase
   6-O-cis-keto-mycolyl-trehalose 6-phosphate + H2O → trehalose-cis-keto-mono-mycolate + phosphate  (cytosol)
   Genes: (bin_019_contig15_434513_435130_-) or (bin_019_contig15_434199_434492_-)

940. 6-O-trans-keto-mycolyl-trehalose-6-phosphatase
   6-O-trans-keto-mycolyl-trehalose 6-phosphate + H2O → trehalose-trans-keto-mono-mycolate + phosphate  (cytosol)
   Genes: (bin_019_contig15_434513_435130_-) or (bin_019_contig15_434199_434492_-)

941. alpha-keto acid-omega-amidase
   a monoamide of a dicarboxylate + H2O → a dicarboxylate + ammonium  (cytosol)
   Genes: (bin_019_contig28_43862_44368_-) or (bin_019_contig28_44365_44634_-)

942. RXN-20069
   succinamate + H2O → succinate + ammonium  (cytosol)
   Genes: (bin_019_contig28_43862_44368_-) or (bin_019_contig28_44365_44634_-)

943. RXN-21417
   glutaramate + H2O → glutarate + ammonium  (cytosol)
   Genes: (bin_019_contig28_43862_44368_-) or (bin_019_contig28_44365_44634_-)

944. Taurine-ABC transport
   taurine [extracellular] + ATP [cytosol] + H2O [cytosol] → taurine [cytosol] + ADP [cytosol] + phosphate [cytosol] + H+ [cytosol]
   Genes: bin_019_contig27_9827_10606_-

945. proline betaine transport in via ABC system
   L-proline betaine [extracellular] + ATP [cytosol] + H2O [cytosol] → L-proline betaine [cytosol] + ADP [cytosol] + phosphate [cytosol] + H+ [cytosol]
   Genes: bin_019_contig28_26331_27524_-

946. 2-Oxosuccinamate amidohydrolase
   2-oxosuccinamate + H2O → oxaloacetate + ammonium  (cytosol)
   Genes: (bin_019_contig28_43862_44368_-) or (bin_019_contig28_44365_44634_-)

947. ATP phosphohydrolase (quaternary-amine-importing)
   a quaternary ammonium compound [extracellular] + H2O [cytosol] + ATP [cytosol] → a quaternary ammonium compound [cytosol] + phosphate [cytosol] + ADP [cytosol] + H+ [cytosol]
   Genes: bin_019_contig28_26331_27524_-

948. 6-O-cis-methoxy-mycolyl-trehalose-6-phosphatase
   6-O-cis-methoxy-mycolyl-trehalose 6-phosphate + H2O → trehalose-cis-methoxy-mono-mycolate + phosphate  (cytosol)
   Genes: (bin_019_contig15_434513_435130_-) or (bin_019_contig15_434199_434492_-)

949. L-lysyl-D-alanine carboxypeptidase
   N-acetyl-D-glucosaminyl-N-acetylmuramoyl-L-alanyl-D-glutamyl-6-carboxy-L-lysyl-D-alanine + H2O → N-acetyl-D-glucosaminyl-N-acetylmuramoyl-L-alanyl-D-glutamyl-6-carboxy-L-lysine + D-alanine  (cytosol)
   Genes: (bin_019_contig13_1642_2103_+) or (bin_019_contig20_152906_153844_+) or (bin_019_contig15_976130_976705_+)

950. 6-O-mycolyl-trehalose-6-phosphatase
   6-O-α-mycolyl-trehalose 6-phosphate + H2O → α, α'-trehalose 6-α-mycolate + phosphate  (cytosol)
   Genes: (bin_019_contig15_434513_435130_-) or (bin_019_contig15_434199_434492_-)

951. 4-amino-4-deoxy-L-arabinose lipid A transferase
   4-amino-4-deoxy-α-L-arabinopyranosyl ditrans,octacis-undecaprenyl phosphate + lipid IVA (E. coli) → lipid IIA + di-trans,octa-cis-undecaprenyl phosphate  (cytosol)
   Genes: (bin_019_contig19_14403_14912_+) or (bin_019_contig19_14921_16051_+)

952. RXN-16274
   a 1-palmitoyl-2-acyl-sn-glycero-3-phosphocholine + lipid IIA → a 1-lysophosphatidylcholine + lipid IIB  (cytosol)
   Genes: bin_019_contig18_114057_114629_+

953. RXN-17900
   phosphoribulosylformimino-AICAR-phosphate + ammonia → D-erythro-1-(imidazol-4-yl)-glycerol 3-phosphate + 5-amino-1-(5-phospho-D-ribosyl)imidazole-4-carboxamide + H2O  (cytosol)

954. RXN66-1
   ethanol + hydrogen peroxide → 2 H2O + acetaldehyde  (cytosol)
   Genes: (bin_019_contig15_528812_529330_-) or (bin_019_contig15_527817_528749_-) or (bin_019_contig15_529342_530016_-) or (bin_019_contig15_62819_64294_-)

955. 2-Amino-4-hydroxy-6-(erythro-1,2,3-trihydroxypropyl)
   7,8-dihydroneopterin 3'-triphosphate → (6R)-6-pyruvoyl-5,6,7,8-tetrahydropterin + triphosphate + H+  (cytosol)
   Genes: bin_019_contig8_3594_3956_+

956. 23S rRNA (cytidine2498-2'-O)-methyltransferase
   S-adenosyl-L-methionine + a cytidine2498 in 23S rRNA → a 2-O-methylcytidine2498 in 23S rRNA + S-adenosyl-L-homocysteine + H+  (cytosol)
   Genes: bin_019_contig8_35591_36694_-

957. alpha-limit dextrinase
   isomaltose + H2O → α-D-glucopyranose + D-glucopyranose  (cytosol)
   Genes: bin_019_contig13_14885_16558_-

958. (1->4)-alpha-D-glucan:(1->4)-alpha-D-glucan 4-alpha-D-glycosyltransferase
   a long-linear α-D-glucan + α-D-glucopyranose ⇌ 2 a short 1,4-α-D-glucan  (cytosol)
   Genes: (bin_019_contig31_389103_390425_-) or (bin_019_contig31_390644_391189_-)

959. alpha-D-Glucose 1-epimerase
   α-D-glucopyranose ⇌ β-D-glucopyranose  (cytosol)
   Genes: (bin_019_contig1_116418_116669_+) or (bin_019_contig1_116113_116355_+) or (bin_019_contig1_115613_116032_+)

960. Escherichia coli leader peptidase
   a peptide with a leader sequence + H2O → a peptide + a leader sequence  (cytosol)
   Genes: bin_019_contig27_73679_74650_+

961. TruC
   a uridine65 in tRNA → a pseudouridine65 in tRNA  (cytosol)
   Genes: bin_019_contig8_29924_30715_-

962. 23S rRNA (uracil1939-C5)-methyltransferase
   S-adenosyl-L-methionine + a uracil1939 in 23S rRNA → a 5-methyluracil1939 in 23S rRNA + S-adenosyl-L-homocysteine + H+  (cytosol)
   Genes: bin_019_contig8_25312_26475_-

963. Potassium ABC transporter
   ATP [cytosol] + H2O [cytosol] + K+ [extracellular] → ADP [cytosol] + phosphate [cytosol] + H+ [cytosol] + K+ [cytosol]
   Genes: (bin_019_contig18_78405_78890_-) or (bin_019_contig18_78909_79349_-) or (bin_019_contig18_76274_76849_-) or (bin_019_contig18_79346_80587_-) or (bin_019_contig18_76846_78408_-)

964. S-adenosyl-L-methionine:tRNA1Val (adenine37-N6)-methyltransferase
   S-adenosyl-L-methionine + adenine37 in tRNA1val → S-adenosyl-L-homocysteine + an N6-methyladenine37 in tRNA1val + H+  (cytosol)
   Genes: (bin_019_contig27_68176_68478_+) or (bin_019_contig27_67742_68131_+)

965. GTP:uridine 5'-phosphotransferase
   uridine + GTP → H+ + UMP + GDP  (cytosol)
   Genes: (bin_019_contig19_50513_51139_-) or (bin_019_contig12_87644_88513_-) or (bin_019_contig15_915935_916576_-)

966. NG,NG-Dimethyl-L-arginine dimethylamidohydrolase
   H2O + Nω,Nω-dimethyl-L-arginine → dimethylamine + L-citrulline  (cytosol)
   Genes: bin_019_contig16_34453_35388_+

967. uridine kinase
   cytidine + GTP → H+ + CMP + GDP  (cytosol)
   Genes: (bin_019_contig19_50513_51139_-) or (bin_019_contig12_87644_88513_-) or (bin_019_contig15_915935_916576_-)

968. Magnesium (Mg+2) ABC transporter (ubtake, periplasm)
   ATP [cytosol] + Mg2+ [extracellular] + H2O [cytosol] → ADP [cytosol] + Mg2+ [cytosol] + phosphate [cytosol] + H+ [cytosol]
   Genes: (bin_019_contig11_5148_6206_-) or (bin_019_contig11_3448_5214_-)

969. destabilase
   a [protein]-L-glutamine + H2O ⇌ a [protein]-α-L-glutamate + ammonium  (cytosol)
   Genes: bin_019_contig15_422613_423662_-

970. CHER-RXN
   S-adenosyl-L-methionine + a [protein]-α-L-glutamate → S-adenosyl-L-homocysteine + a [protein]-L-glutamate-O5-methyl-ester  (cytosol)
   Genes: (bin_019_contig15_742971_745085_-) or (bin_019_contig15_423659_424531_-)

971. CheB methylesterase
   a [protein]-L-glutamate-O5-methyl-ester + H2O → a [protein]-α-L-glutamate + methanol + H+  (cytosol)
   Genes: (bin_019_contig15_422613_423662_-) or (bin_019_contig15_742971_745085_-)

972. Hydorogen-peroxide:hydrogen-peroxide oxidoreductase
   methanol + hydrogen peroxide → formaldehyde + 2 H2O  (cytosol)
   Genes: (bin_019_contig15_528812_529330_-) or (bin_019_contig15_527817_528749_-) or (bin_019_contig15_529342_530016_-) or (bin_019_contig15_62819_64294_-)

973. 16S rRNA (uracil1498-N3)-methyltransferase
   S-adenosyl-L-methionine + a uracil1498 in 16S rRNA → S-adenosyl-L-homocysteine + an N3-methyluracil1498 in 16S rRNA + H+  (cytosol)
   Genes: (bin_019_contig8_184146_184604_+) or (bin_019_contig8_183875_184129_+)

974. Dihydroneopterin triphosphate pyrophosphatase
   7,8-dihydroneopterin 3'-triphosphate + H2O ⇌ H+ + 7,8-dihydroneopterin 3'-phosphate + diphosphate  (cytosol)
   Genes: bin_019_contig15_409031_409468_-

975. Zinc (Zn+2) ABC transporter
   Zn2+ [cytosol] + ATP [cytosol] + H2O [cytosol] → Zn2+ [extracellular] + ADP [cytosol] + phosphate [cytosol] + H+ [cytosol]
   Genes: (bin_019_contig27_21177_21836_-) or (bin_019_contig27_22093_23475_-)

976. cadmium transport out via ABC system
   Cd2+ [cytosol] + ATP [cytosol] + H2O [cytosol] → Cd2+ [extracellular] + ADP [cytosol] + phosphate [cytosol] + H+ [cytosol]
   Genes: (bin_019_contig27_21177_21836_-) or (bin_019_contig27_22093_23475_-)

977. Hje endonuclease
   DNA combined with exogenous DNA to form a recombinational junction + H2O → resolution of recombinational junction formation of two intact strands  (cytosol)
   Genes: bin_019_contig15_407633_408154_-

978. RXN0-5051
   a PepB aminopeptidase substrate + H2O → a proteinogenic amino acid + a peptide  (cytosol)
   Genes: bin_019_contig27_123891_125123_+

979. (R)-2-Methylmalate hydro-lyase
   (R)-citramalate ⇌ citraconate + H2O  (cytosol)
   Genes: (bin_019_contig16_158022_159422_-) or (bin_019_contig16_157406_158011_-)

980. nucleoside monophosphate kinase
   GTP + AMP ⇌ GDP + ADP  (cytosol)
   Genes: (bin_019_contig20_215129_215506_-) or (bin_019_contig20_214875_215156_-) or (bin_019_contig22_16765_17469_+) or (bin_019_contig18_2942_3586_+) or (bin_019_contig1_5174_5548_-) or (bin_019_contig1_4866_5156_-)

981. RXN-20484
   shikimate + NAD+ → 3-dehydroshikimate + NADH + H+  (cytosol)

982. S-adenosyl-L-methionine:tRNA (cytidine32/uridine32-2'-O)-methyltransferase
   S-adenosyl-L-methionine + a cytidine 32 in tRNA → a 2'-O-methylcytidine32 in tRNA + S-adenosyl-L-homocysteine + H+  (cytosol)
   Genes: bin_019_contig27_117388_118128_+

983. 23S RNA PSI746 synthase
   uridine746 in 23S rRNA ⇌ a pseudouridine746 in 23S rRNA  (cytosol)
   Genes: (bin_019_contig20_159265_159966_-) or (bin_019_contig16_143781_144434_-)

984. phosphoribosylaminoimidazole carboxylase
   5-amino-1-(5-phospho-D-ribosyl)imidazole-4-carboxylate + 2 H+ ⇌ 5-amino-1-(5-phospho-β-D-ribosyl)imidazole + CO2  (cytosol)
   Genes: (bin_019_contig18_16187_17251_-) or (bin_019_contig18_17248_17757_-)

985. 16S rRNA (cytosine1407-C5)-methyltransferase
   S-adenosyl-L-methionine + a cytosine1407 in 16S rRNA → S-adenosyl-L-homocysteine + a 5-methylcytosine1407 in 16S rRNA + H+  (cytosol)
   Genes: bin_019_contig15_383258_384634_+

986. S-adenosyl-L-methionine:tRNA (cytidine32/uridine32-2'-O)-methyltransferase
   S-adenosyl-L-methionine + a uridine32 in tRNA → a 2'-O-methyluridine32 in tRNA + S-adenosyl-L-homocysteine + H+  (cytosol)
   Genes: bin_019_contig27_117388_118128_+

987. 3.4.11.1-RXN
   a peptide with an N-terminal Xaa-L-proline + H2O → a proteinogenic amino acid + a peptide with an N-terminal L-proline + H+  (cytosol)
   Genes: bin_019_contig8_148605_149933_-

988. RXN-17873
   an N-terminal-L-methionyl-L-alanyl-[protein] + H2O → an N-terminal L-alanyl-[protein] + L-methionine  (cytosol)
   Genes: (bin_019_contig11_40909_41664_-) or (bin_019_contig15_122054_122839_+)

989. RXN-22713
   chorismate + ammonia + H+ → 4-amino-4-deoxychorismate + H2O  (cytosol)

990. ADAR1
   H+ + an adenine34 in tRNA + H2O → a hypoxanthine 34 in tRNAs + ammonium  (cytosol)
   Genes: (bin_019_contig27_99970_100209_+) or (bin_019_contig27_100118_100477_+)

991. RXN-10674
   an apo-AsbD acyl-carrier protein + CoA ⇌ adenosine 3',5'-bisphosphate + a holo-[AsbD acyl-carrier protein] + H+  (cytosol)
   Genes: bin_019_contig27_77877_78257_+

992. Adenosine 3',5'-bisphosphate 3'(2')-phosphohydrolase
   adenosine 3',5'-bisphosphate + H2O → phosphate + AMP  (cytosol)
   Genes: bin_019_contig17_26809_27555_-

993. RXN-10994
   an apo-[VibB aryl-carrier protein] + CoA ⇌ a holo-[VibB aryl-carrier protein] + adenosine 3',5'-bisphosphate + H+  (cytosol)
   Genes: bin_019_contig27_77877_78257_+

994. RXN-19448
   2,3-dihydroxybenzoate + a holo-[VibB aryl-carrier protein] + ATP → a 2,3-dihydroxybenzoyl-[VibB] + AMP + diphosphate  (cytosol)
   Genes: (bin_019_contig14_20390_21523_+) or (bin_019_contig14_19933_20214_+)

995. RXN-10991
   (2,3-dihydroxybenzoyl)adenylate + a holo-[VibB aryl-carrier protein] ⇌ a 2,3-dihydroxybenzoyl-[VibB] + AMP + H+  (cytosol)

996. RXN-18693
   a thiocarboxylated [SAMP] C-terminal glycine + a uridine34 in tRNA + ATP + H2O → a [SAMP] C-terminal glycine + a 2-thiouridine34 in tRNA + AMP + diphosphate + 2 H+  (cytosol)
   Genes: bin_019_contig20_182738_183817_+

997. RXN-16759
   an apo-[LYS2 L-2-aminoadipyl-carrier-protein] + CoA → adenosine 3',5'-bisphosphate + a holo-[LYS2 L-2-aminoadipyl-carrier-protein] + H+  (cytosol)
   Genes: bin_019_contig27_77877_78257_+

998. Peptidylproline cis-trans-isomerase
   a [protein]-L-proline (ω = 180) ⇌ a [protein]-L-proline (ω = 0)  (cytosol)
   Genes: (bin_019_contig12_96570_97397_+) or (bin_019_contig18_18607_19101_-) or (bin_019_contig16_121663_122133_+) or (bin_019_contig17_27756_28553_-) or (bin_019_contig16_139005_140297_-) or (bin_019_contig25_189786_190019_-) or (bin_019_contig12_81505_82062_+) or (bin_019_contig12_95436_96023_+)

999. RXN-19493
   an apo-[aryl-carrier protein] + CoA → adenosine 3',5'-bisphosphate + a holo-[aryl-carrier protein] + H+  (cytosol)
   Genes: bin_019_contig27_77877_78257_+

1000. RXN-19477
   an apo [peptidyl-carrier protein] + CoA → adenosine 3',5'-bisphosphate + a holo [peptidyl-carrier protein] + H+  (cytosol)
   Genes: bin_019_contig27_77877_78257_+

1001. 2-Phosphoglycolate phosphohydrolase
   H2O + 2-phosphoglycolate → glycolate + phosphate  (cytosol)
   Genes: (bin_019_contig12_78241_78588_+) or (bin_019_contig12_78579_78917_+)

1002. 23S rRNA pseudouridine2457 synthase
   uridine2457 in 23S rRNA → a pseudouridine2457 in 23S rRNA  (cytosol)
   Genes: bin_019_contig20_181514_182134_+

1003. RNA*DNA hybrid ribonucleotidohydrolase
   a RNA-DNA hybrid + H2O → DNA + a nucleoside 5'-monophosphate  (cytosol)
   Genes: (bin_019_contig27_19424_20206_+) or (bin_019_contig6_15826_16425_-)

1004. lipoate--GcvH protein ligase
   [glycine cleavage system lipoyl-carrier protein]-L-lysine + ATP + (R)-lipoate → AMP + diphosphate + a [glycine-cleavage complex H protein] N6-[(R)-lipoyl]-L-lysine + H+  (cytosol)
   Genes: bin_019_contig18_116732_117388_-

1005. lipoate-protein ligase
   a [lipoyl-carrier protein]-L-lysine + (R)-lipoate + ATP → a [lipoyl-carrier protein]-N6-[(R)-lipoyl]-L-lysine + AMP + diphosphate + H+  (cytosol)
   Genes: bin_019_contig18_116732_117388_-

1006. 6-oxocamphor hydrolase
   6-oxocamphor + H2O → [(1S)-4-hydroxy-2,2,3-trimethylcyclopent-3-enyl]acetate + H+  (cytosol)
   Genes: bin_019_contig20_167797_168624_+

1007. RNase III
   RNase III mRNA processing substrate + 2 H2O → RNase III processing product mRNA + 2 an mRNA fragment  (cytosol)
   Genes: bin_019_contig27_74784_75464_+

1008. RXN-20673
   3-deoxy-D-arabino-heptulosonate 7-phosphate → 3-deoxy-D-arabino-heptulopyranuronate 7-phosphate  (cytosol)

1009. RXN-20674
   3-deoxy-D-arabino-heptulopyranuronate 7-phosphate → 3-dehydroquinate + phosphate  (cytosol)

1010. 3.4.21.92-RXN
   a protein + H2O → 2 a peptide + 2 H+  (cytosol)
   Genes: bin_019_contig15_375786_377825_-

1011. FAD AMP-lyase (cyclic-FMN-forming)
   FAD → AMP + riboflavin cyclic-4',5'-phosphate  (cytosol)
   Genes: (bin_019_contig20_160759_162399_+) or (bin_019_contig21_57559_59424_+)

1012. LTD4 dipeptidase
   leukotriene D4 + H2O → glycine + leukotriene E4  (cytosol)
   Genes: (bin_019_contig15_39067_39540_+) or (bin_019_contig15_39585_40040_+)

1013. 1,4-alpha-glucan branching enzyme
   a glucosylated glycogenin ⇌ a glycogen  (cytosol)
   Genes: (bin_019_contig21_62087_63952_+) or (bin_019_contig21_61845_62048_+)

1014. RXN-20502
   an N-arachidonoyl-phosphatidylethanolamine + H2O → anandamide + a phosphatidate + H+  (cytosol)
   Genes: bin_019_contig15_372856_373848_-

1015. RXN-20515
   an N-stearoyl-phosphatidylethanolamine + H2O → stearoyl ethanolamide + a phosphatidate + H+  (cytosol)
   Genes: bin_019_contig15_372856_373848_-

1016. GTP phosphohydrolase (vesicle-releasing)
   GTP + H2O → H+ + GDP + phosphate  (cytosol)
   Genes: bin_019_contig7_60922_62283_-

1017. tRNA (adenine-N6-)-methyltransferase
   S-adenosyl-L-methionine + an adenine in tRNA → S-adenosyl-L-homocysteine + an N6-methyladenine in tRNA + H+  (cytosol)
   Genes: (bin_019_contig27_68176_68478_+) or (bin_019_contig27_67742_68131_+)

1018. Se-methyl-L-selenocysteine methaneselenol-lyase (deaminating; pyruvate-forming)
   Se-methyl-L-selenocysteine + H2O → methaneselenol + pyruvate + ammonium  (cytosol)
   Genes: bin_019_contig7_55704_56993_-

1019. RXN-14372
   α-amylose → amylopectin  (cytosol)
   Genes: (bin_019_contig21_62087_63952_+) or (bin_019_contig21_61845_62048_+)

1020. RXN-20518
   an N-linoleoyl-phosphatidylethanolamine + H2O → linoleoyl ethanolamide + a phosphatidate + H+  (cytosol)
   Genes: bin_019_contig15_372856_373848_-

1021. LexA repressor
   H2O + repressor LexA → cleaved repressor LexA  (cytosol)
   Genes: bin_019_contig26_31196_31885_+

1022. RXN-20550
   an N-(acyl)ethanolamine plasmalogen + H2O → a 2-acyl-1-Z-alk-1-enyl-sn-glycerol 3-phosphoate + an N-acylethanolamine + H+  (cytosol)
   Genes: bin_019_contig15_372856_373848_-

1023. ADP-sugar diphosphatase
   an ADP-sugar + H2O ⇌ AMP + an α-D-aldose 1-phosphate + 2 H+  (cytosol)
   Genes: bin_019_contig12_66558_67118_+

1024. RXN-11064
   Se-methyl-Se-L-methionine + H2O → dimethyl selenide + 2-oxobutanoate + ammonium + H+  (cytosol)
   Genes: bin_019_contig7_55704_56993_-

1025. RXN-20553
   an N-(arachidonoyl)ethanolamine plasmalogen + H2O → a 2-acyl-1-Z-alk-1-enyl-sn-glycerol 3-phosphoate + anandamide + H+  (cytosol)
   Genes: bin_019_contig15_372856_373848_-

1026. RXN-20517
   an N-oleoyl-phosphatidylethanolamine + H2O → oleoyl ethanolamide + a phosphatidate + H+  (cytosol)
   Genes: bin_019_contig15_372856_373848_-

1027. RXN-20718
   β-citryl-L-glutamine + H2O → L-glutamine + citrate  (cytosol)
   Genes: bin_019_contig15_786419_786985_-

1028. UDP-N-acetyl-D-glucosamine:N-acetylmuramoyl-pentapeptide-diphosphoundecaprenol 4-beta-N-acetylglucosaminlytransferase
   UDP-N-acetyl-α-D-glucosamine + a lipid I → a lipid II + UDP + H+  (cytosol)
   Genes: bin_019_contig4_793_1851_-

1029. N-acetylmuramic acid L-alanine amidase
   a lipid II + H2O → ditrans,octacis-undecaprenyldiphospho-N-acetyl-(N-acetylglucosaminyl)muramate + a peptidoglycan pentapeptide  (cytosol)
   Genes: (bin_019_contig19_26810_27685_+) or (bin_019_contig17_44671_46263_-) or (bin_019_contig1_45124_45948_-) or (bin_019_contig15_599469_600368_-)

1030. RXN-14461
   FAD + a [protein]-L-threonine → a [protein]-FMN-L-threonine + AMP  (cytosol)
   Genes: (bin_019_contig31_191704_192654_+) or (bin_019_contig15_990755_991798_-)

1031. N-acetylphosphatidylethanolamine phosphatidohydrolase
   an N-acylphosphatidylethanolamine + H2O → an N-acylethanolamine + a phosphatidate + H+  (cytosol)
   Genes: bin_019_contig15_372856_373848_-

1032. scyllo-inositol:NADP+ oxidoreductase
   scyllo-inositol + NADP+ ⇌ scyllo-inosose + NADPH + H+  (cytosol)
   Genes: bin_019_contig21_9329_10087_+

1033. 3.1.11.2-RXN
   a [DNA]-3'-hydroxyl + H2O → a [DNA]-3'-hydroxyl + a 2'-deoxyribonucleoside 5'-monophosphate  (cytosol)
   Genes: bin_019_contig15_329430_330236_+

1034. UTP-monosaccharide-1-phosphate uridylyltransferase
   H+ + α-D-galactose 1-phosphate + UTP ⇌ UDP-α-D-galactose + diphosphate  (cytosol)
   Genes: (bin_019_contig15_324554_325453_-) or (bin_019_contig15_912241_913143_-)

1035. UTP-monosaccharide-1-phosphate uridylyltransferase
   UTP + a sugar 1-phosphate + H+ ⇌ diphosphate + a UDP-sugar  (cytosol)
   Genes: (bin_019_contig15_324554_325453_-) or (bin_019_contig15_912241_913143_-)

1036. PII uridylyl-transferase
   a PII protein + UTP → a uridylylated PII protein + diphosphate  (cytosol)
   Genes: (bin_019_contig11_38722_40764_-) or (bin_019_contig11_38196_38630_-)

1037. 1,4-alpha-D-glucan glucanohydrolase
   starch + H2O → a large-branched glucan  (cytosol)
   Genes: bin_019_contig20_224542_227679_-

1038. 1,4-alpha-D-glucan glucanohydrolase
   starch + H2O → maltose + glucose  (cytosol)
   Genes: bin_019_contig20_224542_227679_-

1039. 2,6-beta-D-Fructan fructanohydrolase
   a (1→4)-α-D-glucan + H2O → a (1→4)-α-D-glucan  (cytosol)
   Genes: bin_019_contig20_224542_227679_-

1040. RXN0-5181
   a (1→4)-α-D-glucan + H2O → a (1→4)-α-D-glucan + maltohexaose  (cytosol)
   Genes: bin_019_contig20_224542_227679_-

1041. RXN-18777
   a (1→4)-α-D-glucan → a GlgE-glycogen  (cytosol)
   Genes: (bin_019_contig21_62087_63952_+) or (bin_019_contig21_61845_62048_+)

1042. RXN-14371
   a (1→4)-α-D-glucan → a (1,6)-α-D-glucosyl-(1,4)-α-glucan  (cytosol)
   Genes: (bin_019_contig21_62087_63952_+) or (bin_019_contig21_61845_62048_+)

1043. (1->4)-alpha-D-glucan:(1->4)-alpha-D-glucan 6-alpha-D-[(1->4)-alpha-D-glucano]-transferase
   a (1→4)-α-D-glucan → starch  (cytosol)
   Genes: (bin_019_contig21_62087_63952_+) or (bin_019_contig21_61845_62048_+)

1044. RXN-13760
   UTP + N-acetyl-α-D-galactosamine 1-phosphate + H+ ⇌ diphosphate + UDP-N-acetyl-α-D-galactosamine  (cytosol)

1045. D-Mannitol:NAD+ 2-oxidoreductase
   chitin + H2O → chitin + N-Acetyl-D-glucosamine  (cytosol)
   Genes: (bin_019_contig20_209546_210262_-) or (bin_019_contig1_159074_161845_-) or (bin_019_contig20_210313_210588_-)

1046. chitin amidohydrolase
   chitin + H2O → chitosan + acetate  (cytosol)
   Genes: (bin_019_contig28_33343_33807_+) or (bin_019_contig28_33825_34112_+) or (bin_019_contig28_34175_34438_+)

1047. RXN-21564
   MoO3-molybdopterin cofactor + CTP + H+ → cytidylyl molybdenum cofactor (trioxo) + diphosphate  (cytosol)
   Genes: bin_019_contig15_213890_214378_-